Lactobacillus coryniformis subsp coryniformis KCTC 3167 (ModelSEED/AGORA2_models): Arginine and proline metabolism
Organism: Loigolactobacillus coryniformis
15 reactions and 19 genes.
The model file names no subsystems; reactions are grouped by the subsystem or pathway that their identifiers have in BiGG, VMH, KEGG or MetaCyc, so a group may be only a fragment of its pathway.

1. acetylornithine transaminase (ACOTA), EC 2.6.1.11
   N(2)-acetyl-L-ornithine + 2-Oxoglutarate <-> 2-acetamido-5-oxopentanoate + L-glutamate  (cytoplasm)
   Genes: LACCS_RS0111350

2. N-acetyl-g-glutamyl-phosphate reductase (AGPR), EC 1.2.1.38
   2-acetamido-5-oxopentanoate + NADP+ + phosphate <-> N-acetyl-L-gamma-glutamyl phosphate(3-) + H+ + NADPH  (cytoplasm)
   Genes: LACCS_RS0111335

3. N-acetylglutamate synthase (ACGS), EC 2.3.1.1
   Acetyl-CoA + L-glutamate -> N-acetyl-L-glutamate(2-) + CoA + H+  (cytoplasm)
   Genes: LACCS_RS0111340

4. acetylglutamate kinase (ACGK), EC 2.7.2.8
   N-acetyl-L-glutamate(2-) + ATP -> N-acetyl-L-gamma-glutamyl phosphate(3-) + ADP  (cytoplasm)
   Genes: LACCS_RS0111345

5. glutamate 5-kinase (GLU5K), EC 2.7.2.11
   ATP + L-glutamate -> ADP + L-Glutamate 5-phosphate  (cytoplasm)
   Genes: LACCS_RS14110

6. Glutamate-5-semialdehyde dehydrogenase, reversible (G5SDr), EC 1.2.1.41
   L-Glutamate 5-phosphate + H+ + NADPH <-> L-Glutamate 5-semialdehyde + NADP+ + phosphate  (cytoplasm)
   Genes: LACCS_RS0103085

7. L-Glutamate 5-Semialdehyde Dehydratase (Spontaneous) (G5SADs)
   L-Glutamate 5-semialdehyde -> 1-Pyrroline-5-carboxylate + H2O + H+  (cytoplasm)

8. L-ProlineNADP+ 5-oxidoreductase (P5CRyr), EC 1.5.1.2
   NADP+ + L-proline <-> 1-Pyrroline-5-carboxylate + 2 H+ + NADPH  (cytoplasm)
   Genes: LACCS_RS0101360

9. Carbamoyl-Phosphate Synthase (Glutamine-Hydrolysing) (CBPS), EC 6.3.5.5
   2 ATP + L-glutamine + H2O + Bicarbonate -> 2 ADP + Carbamoyl phosphate + L-glutamate + 2 H+ + phosphate  (cytoplasm)
   Genes: (LACCS_RS0103655 or LACCS_RS0111330) and (LACCS_RS0103660 or LACCS_RS0111325)

10. ornithine carbamoyltransferase (OCBT), EC 2.1.3.3
   Carbamoyl phosphate + Ornithine <-> L-citrulline + H+ + phosphate  (cytoplasm)
   Genes: LACCS_RS0111355

11. Argininosuccinate Synthase (ARGSS), EC 6.3.4.5
   L-aspartate + ATP + L-citrulline -> AMP + N(omega)-(L-Arginino)succinate + H+ + Diphosphate  (cytoplasm)
   Genes: LACCS_RS0100530

12. Argininosuccinate Lyase (ARGSL), EC 4.3.2.1
   N(omega)-(L-Arginino)succinate <-> L-arginine + Fumarate  (cytoplasm)
   Genes: LACCS_RS0100535

13. L-Erythro-4-Hydroxyglutamate:2-Oxoglutarate Aminotransferase (EHGLAT), EC 2.6.1.1
   2-Oxoglutarate + erythro-4-hydroxy-L-glutamate(1-) -> 4-hydroxy-2-oxoglutarate(2-) + L-glutamate  (cytoplasm)
   Genes: LACCS_RS0110790 or LACCS_RS0109675 or LACCS_RS0109875 or LACCS_RS14665

14. methylthioadenosine nucleosidase (MTAN), EC 3.2.2.16
   5-Methylthioadenosine + H2O -> 5-Methylthio-D-ribose + Adenine  (cytoplasm)
   Genes: LACCS_RS0102800 and LACCS_RS0102800

15. L-ProlineNAD+ 5-Oxidoreductase (PRO1x), EC 1.5.1.2, 1.5.99.8
   NAD+ + L-proline -> 1-Pyrroline-5-carboxylate + 2 H+ + NADH  (cytoplasm)
   Genes: LACCS_RS0101360